Cardiolipin Biosynthesis CL(22:5(4Z,7Z,10Z,13Z,16Z)/16:0/14:0/22:5(7Z,10Z,13Z,16Z,19Z)) (SMP0682351)

Organism: Rattus norvegicus
Category: Metabolite Pathway / Metabolic

Summary
Cardiolipin (CL) is an important component of the inner mitochondrial membrane where it constitutes about 20% of the total lipid composition. It is essential for the optimal function of numerous enzymes that are involved in mitochondrial energy metabolism (Wikipedia). Cardiolipin biosynthesis occurs mainly in the mitochondria, but there also exists an alternative synthesis route for CDP-diacylglycerol that takes place in the endoplasmic reticulum. This second route may supplement this pathway. All membrane-localized enzymes are coloured dark green in the image. First, dihydroxyacetone phosphate (or glycerone phosphate) from glycolysis is used by the cytosolic enzyme glycerol-3-phosphate dehydrogenase [NAD(+)] to synthesize sn-glycerol 3-phosphate. Second, the mitochondrial outer membrane enzyme glycerol-3-phosphate acyltransferase esterifies an acyl-group to the sn-1 position of sn-glycerol 3-phosphate to form 1-acyl-sn-glycerol 3-phosphate (lysophosphatidic acid or LPA). Third, the enzyme 1-acyl-sn-glycerol-3-phosphate acyltransferase converts LPA into phosphatidic acid (PA or 1,2-diacyl-sn-glycerol 3-phosphate) by esterifying an acyl-group to the sn-2 position of the glycerol backbone. PA is then transferred to the inner mitochondrial membrane to continue cardiolipin synthesis. Fourth, magnesium-dependent phosphatidate cytidylyltransferase catalyzes the conversion of PA into CDP-diacylglycerol. Fifth, CDP-diacylglycerol--glycerol-3-phosphate 3-phosphatidyltransferase synthesizes phosphatidylglycerophosphate (PGP). Sixth, phosphatidylglycerophosphatase and protein-tyrosine phosphatase dephosphorylates PGP to form phosphatidylglycerol (PG). Last, cardiolipin synthase catalyzes the synthesis of cardiolipin by transferring a phosphatidyl group from a second CDP-diacylglycerol to PG. It requires a divalent metal cation cofactor.

References
PMID 15057822, PMID 22673903, PMID 15489334, PMID 15632090